Pathway: Microbial metabolism in diverse environments - Zhouia spongiae (part 2 of 2)
KEGG pathway zsp01120
Organism: Zhouia spongiae (Prokaryotes > Bacteria > Bacteroidota > Zhouia)
Derived from the reference map by orthology, which does not show that the pathway is active here.

[Further reactions]
* Pyruvate <=> Phosphoenolpyruvate. ATP + Pyruvate <=> ADP + Phosphoenolpyruvate (R00200, EC 2.7.1.40). Catalysed by pyruvate kinase: pyk (MQE36_06255).
* Pyruvate <=> Acetyl-CoA. Pyruvate + CoA + NAD+ <=> Acetyl-CoA + CO2 + NADH + H+ (R00209, EC 1.2.1.104). Catalysed by pyruvate dehydrogenase E1 component subunit alpha: pdhA (MQE36_08155); pyruvate dehydrogenase E1 component subunit beta: MQE36_02045; dihydrolipoyl dehydrogenase: lpdA (MQE36_15490), lpdA (MQE36_16625); pyruvate dehydrogenase E2 component (dihydrolipoyllysine-residue acetyltransferase): MQE36_08160.
* Succinate semialdehyde <=> Succinate. Succinate semialdehyde + NAD+ + H2O <=> Succinate + NADH + H+ (R00713, EC 1.2.1.16). Catalysed by succinate-semialdehyde dehydrogenase / glutarate-semialdehyde dehydrogenase: MQE36_13150.
* Succinate semialdehyde <=> Succinate. Succinate semialdehyde + NADP+ + H2O <=> Succinate + NADPH + H+ (R00714, EC 1.2.1.16, 1.2.1.79). Catalysed by succinate-semialdehyde dehydrogenase / glutarate-semialdehyde dehydrogenase: MQE36_13150.
* (S)-3-Hydroxybutanoyl-CoA <=> Acetoacetyl-CoA. (S)-3-Hydroxybutanoyl-CoA + NADP+ <=> Acetoacetyl-CoA + NADPH + H+ (R01976, EC 1.1.1.157). Catalysed by 3-hydroxybutyryl-CoA dehydrogenase: MQE36_14130, MQE36_14665.
* L-Glutamate <=> L-Glutamine. 2 L-Glutamate + NADP+ <=> L-Glutamine + 2-Oxoglutarate + NADPH + H+ (R00114, EC 1.4.1.13). Catalysed by glutamate synthase (NADPH) large chain: gltB; glutamate synthase (NADPH) small chain: MQE36_08040.
* L-Glutamate <=> 2-Oxoglutarate. L-Glutamate + NAD+ + H2O <=> 2-Oxoglutarate + Ammonia + NADH + H+ (R00243, EC 1.4.1.3). Catalysed by glutamate dehydrogenase (NAD(P)+): MQE36_16870.
* 2-Oxoglutarate <=> Succinyl-CoA. 2-Oxoglutarate + CoA + NAD+ <=> Succinyl-CoA + CO2 + NADH + H+ (R08549, EC 1.2.1.105). Catalysed by 2-oxoglutarate dehydrogenase E1 component: MQE36_02975; dihydrolipoyl dehydrogenase: lpdA; 2-oxoglutarate dehydrogenase E2 component (dihydrolipoamide succinyltransferase): MQE36_00700, odhB (MQE36_02970).
* L-Glutamate <=> L-Glutamyl-tRNA(Glu). tRNA(Glu) + L-Glutamate + ATP <=> L-Glutamyl-tRNA(Glu) + Diphosphate + AMP (R05578, EC 6.1.1.17). Catalysed by glutamyl-tRNA synthetase: gltX (MQE36_05060).
* L-Glutamyl-tRNA(Glu) <=> (S)-4-Amino-5-oxopentanoate. L-Glutamyl-tRNA(Glu) + NADPH + H+ <=> (S)-4-Amino-5-oxopentanoate + tRNA(Glu) + NADP+ (R04109, EC 1.2.1.70). Catalysed by glutamyl-tRNA reductase: hemA (MQE36_04445).
* (S)-4-Amino-5-oxopentanoate <=> 5-Aminolevulinate. 5-Aminolevulinate <=> (S)-4-Amino-5-oxopentanoate (R02272, EC 5.4.3.8). Catalysed by glutamate-1-semialdehyde 2,1-aminomutase: hemL (MQE36_07740).
* 5-Aminolevulinate <=> Porphobilinogen. 2 5-Aminolevulinate <=> Porphobilinogen + 2 H2O (R00036, EC 4.2.1.24). Catalysed by porphobilinogen synthase: hemB (MQE36_04490).
* Porphobilinogen <=> Hydroxymethylbilane. 4 Porphobilinogen + H2O <=> Hydroxymethylbilane + 4 Ammonia (R00084, EC 2.5.1.61). Catalysed by hydroxymethylbilane synthase: hemC (MQE36_04450).
* Hydroxymethylbilane <=> Uroporphyrinogen III. Hydroxymethylbilane <=> Uroporphyrinogen III + H2O (R03165, EC 4.2.1.75). Catalysed by uroporphyrinogen-III synthase: MQE36_04465, MQE36_07080.
* Uroporphyrinogen III <=> Precorrin 2. 2 S-Adenosyl-L-methionine + Uroporphyrinogen III <=> 2 S-Adenosyl-L-homocysteine + Precorrin 2 (R03194, EC 2.1.1.107). Catalysed by uroporphyrin-III C-methyltransferase: cobA (MQE36_01995).
* Isocitrate <=> Glyoxylate. Isocitrate <=> Succinate + Glyoxylate (R00479, EC 4.1.3.1). Catalysed by isocitrate/methylisocitrate lyase: aceA (MQE36_12915).
* 3-Phospho-D-glycerate <=> 3-Phosphonooxypyruvate. 3-Phospho-D-glycerate + NAD+ <=> 3-Phosphonooxypyruvate + NADH + H+ (R01513, EC 1.1.1.95). Catalysed by D-3-phosphoglycerate dehydrogenase / 2-oxoglutarate reductase: MQE36_06645, MQE36_13615.
* D-Glyceraldehyde 3-phosphate <=> 3-Phospho-D-glycerate. D-Glyceraldehyde 3-phosphate + NADP+ + H2O <=> 3-Phospho-D-glycerate + NADPH + H+ (R01058, EC 1.2.1.9). Catalysed by glyceraldehyde-3-phosphate dehydrogenase (NADP+): MQE36_14325.
* D-Ribose 5-phosphate <=> 5-Phospho-alpha-D-ribose 1-diphosphate. ATP + D-Ribose 5-phosphate <=> AMP + 5-Phospho-alpha-D-ribose 1-diphosphate (R01049, EC 2.7.6.1). Catalysed by ribose-phosphate pyrophosphokinase: MQE36_04285.
* D-Lysine <=> 6-Amino-2-oxohexanoate. D-Lysine + 2-Oxo acid <=> 6-Amino-2-oxohexanoate + D-Amino acid (R02851, EC 2.6.1.21). Catalysed by D-alanine transaminase: MQE36_03850.
* L-Serine <=> O-Acetyl-L-serine. L-Serine + Acetyl-CoA <=> O-Acetyl-L-serine + CoA (R00586, EC 2.3.1.30). Catalysed by serine O-acetyltransferase: MQE36_13135.
* L-Serine <=> 5,10-Methylenetetrahydromethanopterin. L-Serine + 5,6,7,8-Tetrahydromethanopterin <=> 5,10-Methylenetetrahydromethanopterin + Glycine + H2O (R09099, EC 2.1.2.1). Catalysed by glycine hydroxymethyltransferase: MQE36_14075.
* 2-Phospho-D-glycerate <=> 3-Phospho-D-glycerate (R01518, EC 5.4.2.12). Catalysed by 2,3-bisphosphoglycerate-independent phosphoglycerate mutase: gpmI (MQE36_09630).
* alpha-D-Glucose 6-phosphate <=> beta-D-Fructose 6-phosphate (R02740, EC 5.3.1.9). Catalysed by glucose-6-phosphate isomerase: pgi.
* Homogentisate <=> 4-Maleylacetoacetate. Homogentisate + Oxygen <=> 4-Maleylacetoacetate (R02519, EC 1.13.11.5). Catalysed by homogentisate 1,2-dioxygenase: MQE36_03715.
* L-Aspartate 4-semialdehyde <=> (2S,4S)-4-Hydroxy-2,3,4,5-tetrahydrodipicolinate. L-Aspartate 4-semialdehyde + Pyruvate <=> (2S,4S)-4-Hydroxy-2,3,4,5-tetrahydrodipicolinate + H2O (R10147, EC 4.3.3.7). Catalysed by 4-hydroxy-tetrahydrodipicolinate synthase: dapA (MQE36_14215).
* 3-Hydroxypimeloyl-CoA <=> 3-Oxopimeloyl-CoA. 3-Hydroxypimeloyl-CoA + NAD+ <=> 3-Oxopimeloyl-CoA + NADH + H+ (R05305, EC 1.1.1.35). Catalysed by 3-hydroxyacyl-CoA dehydrogenase: MQE36_11160.
* 3-Oxopimeloyl-CoA <=> Glutaryl-CoA. 3-Oxopimeloyl-CoA + CoA <=> Glutaryl-CoA + Acetyl-CoA (R05586, EC 2.3.1.16). Catalysed by acetyl-CoA acyltransferase: MQE36_11155.
* Ammonia <=> L-Glutamine. ATP + L-Glutamate + Ammonia <=> ADP + Orthophosphate + L-Glutamine (R00253, EC 6.3.1.2). Catalysed by glutamine synthetase: MQE36_09655, MQE36_09660.
* 3'-Phosphoadenylyl sulfate <=> Adenylyl sulfate. 3'-Phosphoadenylyl sulfate + H2O <=> Adenylyl sulfate + Orthophosphate (R00508, EC 3.1.3.7). Catalysed by bifunctional oligoribonuclease and PAP phosphatase NrnA: MQE36_10685.
* O-Succinyl-L-homoserine + Hydrogen sulfide <=> L-Homocysteine + Succinate (R01288, EC 2.5.1.-). Catalysed by O-succinylhomoserine sulfhydrylase: MQE36_02005.
* Thiosulfate <=> Sulfite. Thiosulfate + Cyanide ion <=> Sulfite + Thiocyanate (R01931, EC 2.8.1.1). Catalysed by thiosulfate/3-mercaptopyruvate sulfurtransferase: MQE36_14320.
* UDP-glucose <=> UDP-glucuronate. UDP-glucose + H2O + 2 NAD+ <=> UDP-glucuronate + 2 NADH + 2 H+ (R00286, EC 1.1.1.22). Catalysed by UDPglucose 6-dehydrogenase: MQE36_04985, MQE36_12390.
* Ethanol <=> Acetaldehyde. Ethanol + NADP+ <=> Acetaldehyde + NADPH + H+ (R00746, EC 1.1.1.2). Catalysed by alcohol/geraniol dehydrogenase (NADP+): MQE36_09160.
* D-Fructose 1-phosphate <=> Glycerone phosphate. D-Fructose 1-phosphate <=> Glycerone phosphate + D-Glyceraldehyde (R02568, EC 4.1.2.13). Catalysed by fructose-bisphosphate aldolase, class II: fbaA.
* D-Glucose 1-phosphate <=> alpha-D-Glucose. D-Glucose 1-phosphate + H2O <=> alpha-D-Glucose + Orthophosphate (R00947, EC 3.1.3.10). Catalysed by glucose-1-phosphatase: MQE36_14265.
* alpha-D-Glucose <=> beta-D-Glucose (R01602, EC 5.1.3.3). Catalysed by aldose 1-epimerase: MQE36_10880.
* D-Glucose 1-phosphate <=> alpha-D-Glucose 6-phosphate (R00959, EC 5.4.2.2). Catalysed by phosphoglucomutase: MQE36_11210.
* Butanoyl-CoA <=> Crotonoyl-CoA. Butanoyl-CoA + NAD+ <=> Crotonoyl-CoA + NADH + H+ (R01171, EC 1.3.1.44). Catalysed by enoyl-[acyl-carrier protein] reductase / trans-2-enoyl-CoA reductase (NAD+): MQE36_03510.
* Butanoyl-CoA <=> Crotonoyl-CoA. Butanoyl-CoA + FAD <=> FADH2 + Crotonoyl-CoA (R01175, EC 1.3.8.1). Catalysed by butyryl-CoA dehydrogenase: MQE36_01025.
* Pyridoxamine <=> Pyridoxal. Pyridoxamine + H2O + Oxygen <=> Pyridoxal + Ammonia + Hydrogen peroxide (R01710, EC 1.4.3.5). Catalysed by pyridoxamine 5'-phosphate oxidase: MQE36_00540, pdxH (MQE36_16490).
* Pyridoxine <=> Pyridoxal. Pyridoxine + Oxygen <=> Pyridoxal + Hydrogen peroxide (R01711, EC 1.4.3.5). Catalysed by pyridoxamine 5'-phosphate oxidase: MQE36_00540, pdxH.
* L-Homoserine <=> O-Phospho-L-homoserine. ATP + L-Homoserine <=> ADP + O-Phospho-L-homoserine (R01771, EC 2.7.1.39). Catalysed by homoserine kinase: MQE36_16385.
* O-Phospho-L-homoserine <=> L-Threonine. O-Phospho-L-homoserine + H2O <=> L-Threonine + Orthophosphate (R01466, EC 4.2.3.1). Catalysed by threonine synthase: thrC (MQE36_16390).
* L-Threonine <=> Glycine. L-Threonine <=> Glycine + Acetaldehyde (R00751, EC 4.1.2.48). Catalysed by threonine aldolase: MQE36_12985, MQE36_13295.
* L-Homoserine <=> L-Aspartate 4-semialdehyde. L-Homoserine + NAD+ <=> L-Aspartate 4-semialdehyde + NADH + H+ (R01773, EC 1.1.1.3). Catalysed by bifunctional aspartokinase / homoserine dehydrogenase 1: thrA.
* L-Homoserine <=> L-Aspartate 4-semialdehyde. L-Homoserine + NADP+ <=> L-Aspartate 4-semialdehyde + NADPH + H+ (R01775, EC 1.1.1.3). Catalysed by bifunctional aspartokinase / homoserine dehydrogenase 1: thrA.
* LL-2,6-Diaminoheptanedioate <=> meso-2,6-Diaminoheptanedioate (R02735, EC 5.1.1.7). Catalysed by diaminopimelate epimerase: dapF (MQE36_14310).
* meso-2,6-Diaminoheptanedioate <=> L-Lysine. meso-2,6-Diaminoheptanedioate <=> L-Lysine + CO2 (R00451, EC 4.1.1.20). Catalysed by diaminopimelate decarboxylase: lysA (MQE36_00365).
* D-Allose 6-phosphate <=> D-Allulose 6-phosphate (R09030, EC 5.3.1.6). Catalysed by ribose 5-phosphate isomerase B: rpiB.
* Geraniol <=> Geranial. Geraniol + NADP+ <=> Geranial + NADPH + H+ (R03581, EC 1.1.1.183). Catalysed by alcohol/geraniol dehydrogenase (NADP+): MQE36_09160.
* 3-Hydroxy-3-(4-methylpent-3-en-1-yl)glutaryl-CoA <=> 7-Methyl-3-oxo-6-octenoyl-CoA. 3-Hydroxy-3-(4-methylpent-3-en-1-yl)glutaryl-CoA <=> 7-Methyl-3-oxo-6-octenoyl-CoA + Acetate (R08090, EC 4.1.3.4). Catalysed by hydroxymethylglutaryl-CoA lyase: MQE36_00585.
* 7-Methyl-3-oxo-6-octenoyl-CoA <=> 5-Methylhex-4-enoyl-CoA + Acetyl-CoA. 7-Methyl-3-oxo-6-octenoyl-CoA + CoA <=> 5-Methylhex-4-enoyl-CoA + Acetyl-CoA (R08091, EC 2.3.1.16). Catalysed by acetyl-CoA acyltransferase: MQE36_11155.
* 5-Methyl-3-oxo-4-hexenoyl-CoA <=> 3-Methylcrotonyl-CoA. 5-Methyl-3-oxo-4-hexenoyl-CoA + CoA <=> 3-Methylcrotonyl-CoA + Acetyl-CoA (R08095, EC 2.3.1.16). Catalysed by acetyl-CoA acyltransferase: MQE36_11155.
* O-Phospho-L-serine <=> 3-Phosphonooxypyruvate. O-Phospho-L-serine + 2-Oxoglutarate <=> 3-Phosphonooxypyruvate + L-Glutamate (R04173, EC 2.6.1.52). Catalysed by phosphoserine aminotransferase: serC (MQE36_13610).
* 2,3,4,5-Tetrahydrodipicolinate <=> (2S,4S)-4-Hydroxy-2,3,4,5-tetrahydrodipicolinate. 2,3,4,5-Tetrahydrodipicolinate + NAD+ + H2O <=> (2S,4S)-4-Hydroxy-2,3,4,5-tetrahydrodipicolinate + NADH + H+ (R04198, EC 1.17.1.8). Catalysed by 4-hydroxy-tetrahydrodipicolinate reductase: dapB (MQE36_00290).
* 2,3,4,5-Tetrahydrodipicolinate <=> (2S,4S)-4-Hydroxy-2,3,4,5-tetrahydrodipicolinate. 2,3,4,5-Tetrahydrodipicolinate + NADP+ + H2O <=> (2S,4S)-4-Hydroxy-2,3,4,5-tetrahydrodipicolinate + NADPH + H+ (R04199, EC 1.17.1.8). Catalysed by 4-hydroxy-tetrahydrodipicolinate reductase: dapB.
* Protoanemonin <=> cis-Acetylacrylate. Protoanemonin + H2O <=> cis-Acetylacrylate (R05510, EC 3.1.1.45). Catalysed by carboxymethylenebutenolidase: MQE36_15455.
* 2,3,4,5-Tetrahydrodipicolinate <=> N-Succinyl-2-L-amino-6-oxoheptanedioate. Succinyl-CoA + 2,3,4,5-Tetrahydrodipicolinate + H2O <=> CoA + N-Succinyl-2-L-amino-6-oxoheptanedioate (R04365, EC 2.3.1.117). Catalysed by 2,3,4,5-tetrahydropyridine-2,6-dicarboxylate N-succinyltransferase: MQE36_10795.
* N-Succinyl-LL-2,6-diaminoheptanedioate <=> N-Succinyl-2-L-amino-6-oxoheptanedioate. N-Succinyl-LL-2,6-diaminoheptanedioate + 2-Oxoglutarate <=> N-Succinyl-2-L-amino-6-oxoheptanedioate + L-Glutamate (R04475, EC 2.6.1.17). Catalysed by acetylornithine/N-succinyldiaminopimelate aminotransferase: MQE36_10620, MQE36_15580.
* cis-4-Carboxymethylenebut-2-en-4-olide <=> 2-Maleylacetate. cis-4-Carboxymethylenebut-2-en-4-olide + H2O <=> 2-Maleylacetate (R03893, EC 3.1.1.45). Catalysed by carboxymethylenebutenolidase: MQE36_15455.
* Chloroacetaldehyde <=> Chloroacetic acid. Chloroacetaldehyde + NAD+ + H2O <=> Chloroacetic acid + NADH + H+ (R05286, EC 1.2.1.3). Catalysed by aldehyde dehydrogenase (NAD+): MQE36_05500.
* trans-3-Chloroallyl aldehyde <=> trans-3-Chloroacrylic acid. trans-3-Chloroallyl aldehyde + H2O <=> trans-3-Chloroacrylic acid + 2 H+ (R05237, EC 1.2.1.3). Catalysed by aldehyde dehydrogenase (NAD+): MQE36_05500.
* cis-3-Chloroallyl aldehyde <=> cis-3-Chloroacrylic acid. cis-3-Chloroallyl aldehyde + H2O <=> cis-3-Chloroacrylic acid + 2 H+ (R05238, EC 1.2.1.3). Catalysed by aldehyde dehydrogenase (NAD+): MQE36_05500.
* Benzoylacetyl-CoA <=> Benzoyl-CoA. Benzoylacetyl-CoA + CoA <=> Benzoyl-CoA + Acetyl-CoA (R05506, EC 2.3.1.16). Catalysed by acetyl-CoA acyltransferase: MQE36_11155.
* cis-2-Chloro-4-carboxymethylenebut-2-en-1,4-olide <=> 2-Chloromaleylacetate. cis-2-Chloro-4-carboxymethylenebut-2-en-1,4-olide + H2O <=> 2-Chloromaleylacetate (R05511, EC 3.1.1.45). Catalysed by carboxymethylenebutenolidase: MQE36_15455.
* trans-4-Carboxymethylenebut-2-en-4-olide <=> 2-Maleylacetate. trans-4-Carboxymethylenebut-2-en-4-olide + H2O <=> 2-Maleylacetate (R06838, EC 3.1.1.45). Catalysed by carboxymethylenebutenolidase: MQE36_15455.
* 2,5-Dichloro-carboxymethylenebut-2-en-4-olide <=> 2,5-Dichloro-4-oxohex-2-enedioate. 2,5-Dichloro-carboxymethylenebut-2-en-4-olide + H2O <=> 2,5-Dichloro-4-oxohex-2-enedioate (R06835, EC 3.1.1.45). Catalysed by carboxymethylenebutenolidase: MQE36_15455.
* Trinitrotoluene <=> 4-Hydroxylamino-2,6-dinitrotoluene. Trinitrotoluene + 2 NADPH + 2 H+ <=> 4-Hydroxylamino-2,6-dinitrotoluene + 2 NADP+ + H2O (R08014, EC 1.-.-.-). Catalysed by N-ethylmaleimide reductase: MQE36_14485.
* Trinitrotoluene <=> 4-Hydroxylamino-2,6-dinitrotoluene. Trinitrotoluene + 2 NADH + 2 H+ <=> 4-Hydroxylamino-2,6-dinitrotoluene + 2 NAD+ + H2O (R08017, EC 1.-.-.-). Catalysed by N-ethylmaleimide reductase: MQE36_14485.
* Trinitrotoluene <=> 2-Hydroxylamino-4,6-dinitrotoluene. Trinitrotoluene + 2 NADH + 2 H+ <=> 2-Hydroxylamino-4,6-dinitrotoluene + 2 NAD+ + H2O (R08042, EC 1.-.-.-). Catalysed by N-ethylmaleimide reductase: MQE36_14485.
* Nerol <=> cis-Citral. Nerol + NADP+ <=> cis-Citral + NADPH + H+ (R08083, EC 1.1.1.183). Catalysed by alcohol/geraniol dehydrogenase (NADP+): MQE36_09160.
* 5-Fluoromuconolactone <=> 2-Maleylacetate. 5-Fluoromuconolactone + H2O <=> 2-Maleylacetate + Hydrofluoric acid (R08120, EC 3.1.1.45). Catalysed by carboxymethylenebutenolidase: MQE36_15455.
* 4-Fluoromuconolactone <=> 2-Maleylacetate. 4-Fluoromuconolactone + H2O <=> 2-Maleylacetate + Hydrofluoric acid (R08121, EC 3.1.1.45). Catalysed by carboxymethylenebutenolidase: MQE36_15455.
* L-Fucono-1,5-lactone <=> L-Fuconate. L-Fucono-1,5-lactone + H2O <=> L-Fuconate (R10689, EC 3.1.1.120). Catalysed by L-fucono-1,5-lactonase: MQE36_10175.
* 2,3,5-Trichlorodienelactone <=> 2,3,5-Trichloromaleylacetate. 2,3,5-Trichlorodienelactone + H2O <=> 2,3,5-Trichloromaleylacetate (R09136, EC 3.1.1.45). Catalysed by carboxymethylenebutenolidase: MQE36_15455.
* 3-Chloro-2-methyldienelactone <=> 3-Chloro-2-methylmaleylacetate. 3-Chloro-2-methyldienelactone + H2O <=> 3-Chloro-2-methylmaleylacetate (R09220, EC 3.1.1.45). Catalysed by carboxymethylenebutenolidase: MQE36_15455.
* 2-Chloro-5-methyl-cis-dienelactone <=> 2-Chloro-5-methylmaleylacetate. 2-Chloro-5-methyl-cis-dienelactone + H2O <=> 2-Chloro-5-methylmaleylacetate (R09222, EC 3.1.1.45). Catalysed by carboxymethylenebutenolidase: MQE36_15455.
* beta-L-Fucopyranose <=> L-Fucono-1,5-lactone. beta-L-Fucopyranose + NADP+ <=> L-Fucono-1,5-lactone + NADPH + H+ (R13105, EC 1.1.1.435). Catalysed by L-fucose dehydrogenase: MQE36_10205.
* 3,24-Dioxocholest-4-en-26-oyl-CoA <=> 3-Oxochol-4-en-24-oyl-CoA. 3,24-Dioxocholest-4-en-26-oyl-CoA + CoA <=> 3-Oxochol-4-en-24-oyl-CoA + Propanoyl-CoA (R13467, EC 2.3.1.16). Catalysed by acetyl-CoA acyltransferase: MQE36_11155.
* 3,22-Dioxochol-4-en-24-oyl-CoA <=> 3-Oxopregnene-20-carboxyl-CoA. 3,22-Dioxochol-4-en-24-oyl-CoA + CoA <=> 3-Oxopregnene-20-carboxyl-CoA + Acetyl-CoA (R13471, EC 2.3.1.16). Catalysed by acetyl-CoA acyltransferase: MQE36_11155.
* 3-[(3aS,4S,5R,7aS)-5-Hydroxy-7a-methyl-1-oxooctahydro-1H-inden-4-yl]-3-oxopropanoyl-CoA <=> (3aS,4S,5R,7aS)-5-Hydroxy-7a-methyl-1-oxooctahydro-1H-indene-4-carboxyl-CoA + Acetyl-CoA. 3-[(3aS,4S,5R,7aS)-5-Hydroxy-7a-methyl-1-oxooctahydro-1H-inden-4-yl]-3-oxopropanoyl-CoA + CoA <=> (3aS,4S,5R,7aS)-5-Hydroxy-7a-methyl-1-oxooctahydro-1H-indene-4-carboxyl-CoA + Acetyl-CoA (R13479, EC 2.3.1.16). Catalysed by acetyl-CoA acyltransferase: MQE36_11155.
* 9-Carboxy-6-methyl-3,7-dioxononanoyl-CoA <=> 7-Carboxy-4-methyl-5-oxoheptanoyl-CoA. 9-Carboxy-6-methyl-3,7-dioxononanoyl-CoA + CoA <=> 7-Carboxy-4-methyl-5-oxoheptanoyl-CoA + Acetyl-CoA (R13483, EC 2.3.1.16). Catalysed by acetyl-CoA acyltransferase: MQE36_11155.

[Other genes on the map]
* kduI (MQE36_10245): 5-dehydro-4-deoxy-D-glucuronate isomerase [K01815; EC 5.3.1.17]
* MQE36_07190: 2Fe-2S iron-sulfur cluster-binding protein [K04755]

[Modules complete in this genome]
* Pentose phosphate pathway, non-oxidative phase, fructose-6P => ribose-5P (M00007)
* Phosphate acetyltransferase-acetate kinase pathway, acetyl-CoA => acetate (M00579)
* CAM (Crassulacean acid metabolism), dark (M00168)
